A KEGG organism pathway
Organism: Sphingobium wenxiniae (Prokaryotes > Bacteria > Alphaproteobacteria > Sphingobium) (part 1 of 2)
The steps and any description are KEGG's general ones. This genome's genes are matched to them by orthology.

Reaction sequence 1
1. Pyruvate <=> (S)-2-Acetolactate. (S)-2-Acetolactate + CO2 <=> 2 Pyruvate (R00226, EC 2.2.1.6). Catalysed by acetolactate synthase I/II/III large subunit: ATN00_16085; acetolactate synthase I/III small subunit: ATN00_16095.
2. (S)-2-Acetolactate <=> 3-Hydroxy-3-methyl-2-oxobutanoic acid (R05071, EC 1.1.1.86). Catalysed by ketol-acid reductoisomerase: ATN00_16100.
3. 3-Hydroxy-3-methyl-2-oxobutanoic acid <=> (R)-2,3-Dihydroxy-3-methylbutanoate. (R)-2,3-Dihydroxy-3-methylbutanoate + NADP+ <=> 3-Hydroxy-3-methyl-2-oxobutanoic acid + NADPH + H+ (R04440, EC 1.1.1.86). Catalysed by ketol-acid reductoisomerase: ATN00_16100.
  Alternative to steps 2-3: (S)-2-Acetolactate => (R)-2,3-Dihydroxy-3-methylbutanoate. (R)-2,3-Dihydroxy-3-methylbutanoate + NADP+ <=> (S)-2-Acetolactate + NADPH + H+ (R04439, EC 1.1.1.86). Catalysed by ketol-acid reductoisomerase: ATN00_16100.
4. (R)-2,3-Dihydroxy-3-methylbutanoate <=> 3-Methyl-2-oxobutanoic acid. (R)-2,3-Dihydroxy-3-methylbutanoate <=> 3-Methyl-2-oxobutanoic acid + H2O (R04441, EC 4.2.1.9). Catalysed by dihydroxy-acid dehydratase: ATN00_13030.
5. 3-Methyl-2-oxobutanoic acid <=> L-Valine. L-Valine + 2-Oxoglutarate <=> 3-Methyl-2-oxobutanoic acid + L-Glutamate (R01214, EC 2.6.1.42). Catalysed by branched-chain amino acid aminotransferase: ATN00_04150.
6. New starting compound: 2-Oxobutanoate <=> (S)-2-Aceto-2-hydroxybutanoate. Pyruvate + 2-Oxobutanoate <=> (S)-2-Aceto-2-hydroxybutanoate + CO2 (R08648, EC 2.2.1.6). Catalysed by acetolactate synthase I/II/III large subunit: ATN00_16085; acetolactate synthase I/III small subunit: ATN00_16095.
7. (S)-2-Aceto-2-hydroxybutanoate <=> (R)-3-Hydroxy-3-methyl-2-oxopentanoate (R05069, EC 1.1.1.86). Catalysed by ketol-acid reductoisomerase: ATN00_16100.
8. (R)-3-Hydroxy-3-methyl-2-oxopentanoate <=> (R)-2,3-Dihydroxy-3-methylpentanoate. (R)-2,3-Dihydroxy-3-methylpentanoate + NADP+ <=> (R)-3-Hydroxy-3-methyl-2-oxopentanoate + NADPH + H+ (R05068, EC 1.1.1.86). Catalysed by ketol-acid reductoisomerase: ATN00_16100.
9. (R)-2,3-Dihydroxy-3-methylpentanoate <=> (S)-3-Methyl-2-oxopentanoic acid. (R)-2,3-Dihydroxy-3-methylpentanoate <=> (S)-3-Methyl-2-oxopentanoic acid + H2O (R05070, EC 4.2.1.9). Catalysed by dihydroxy-acid dehydratase: ATN00_13030.
10. (S)-3-Methyl-2-oxopentanoic acid <=> L-Isoleucine. L-Isoleucine + 2-Oxoglutarate <=> (S)-3-Methyl-2-oxopentanoic acid + L-Glutamate (R02199, EC 2.6.1.42). Catalysed by branched-chain amino acid aminotransferase: ATN00_04150.

Reaction sequence 2
1. 5-Phospho-alpha-D-ribose 1-diphosphate <=> 1-(5-Phospho-D-ribosyl)-ATP. 1-(5-Phospho-D-ribosyl)-ATP + Diphosphate <=> ATP + 5-Phospho-alpha-D-ribose 1-diphosphate (R01071, EC 2.4.2.17). Catalysed by ATP phosphoribosyltransferase: hisG (ATN00_02610); ATP phosphoribosyltransferase regulatory subunit: ATN00_04965.
2. 1-(5-Phospho-D-ribosyl)-ATP <=> Phosphoribosyl-AMP. 1-(5-Phospho-D-ribosyl)-ATP + H2O <=> Phosphoribosyl-AMP + Diphosphate (R04035, EC 3.6.1.31). Catalysed by phosphoribosyl-ATP pyrophosphohydrolase: ATN00_16435.
3. Phosphoribosyl-AMP <=> 5-(5-Phospho-D-ribosylaminoformimino)-1-(5-phosphoribosyl)-imidazole-4-carboxamide. Phosphoribosyl-AMP + H2O <=> 5-(5-Phospho-D-ribosylaminoformimino)-1-(5-phosphoribosyl)-imidazole-4-carboxamide (R04037, EC 3.5.4.19). Catalysed by phosphoribosyl-AMP cyclohydrolase: ATN00_13375.
4. 5-(5-Phospho-D-ribosylaminoformimino)-1-(5-phosphoribosyl)-imidazole-4-carboxamide <=> N-(5'-Phospho-D-1'-ribulosylformimino)-5-amino-1-(5''-phospho-D-ribosyl)-4-imidazolecarboxamide (R04640, EC 5.3.1.16). Catalysed by phosphoribosylformimino-5-aminoimidazole carboxamide ribotide isomerase: ATN00_16420.
5. N-(5'-Phospho-D-1'-ribulosylformimino)-5-amino-1-(5''-phospho-D-ribosyl)-4-imidazolecarboxamide <=> D-erythro-1-(Imidazol-4-yl)glycerol 3-phosphate. N-(5'-Phospho-D-1'-ribulosylformimino)-5-amino-1-(5''-phospho-D-ribosyl)-4-imidazolecarboxamide + L-Glutamine <=> D-erythro-1-(Imidazol-4-yl)glycerol 3-phosphate + 1-(5'-Phosphoribosyl)-5-amino-4-imidazolecarboxamide + L-Glutamate (R04558, EC 4.3.2.10). Catalysed by imidazole glycerol-phosphate synthase subunit HisF: ATN00_16425; imidazole glycerol-phosphate synthase subunit HisH: ATN00_16415.
6. D-erythro-1-(Imidazol-4-yl)glycerol 3-phosphate <=> 3-(Imidazol-4-yl)-2-oxopropyl phosphate. D-erythro-1-(Imidazol-4-yl)glycerol 3-phosphate <=> 3-(Imidazol-4-yl)-2-oxopropyl phosphate + H2O (R03457, EC 4.2.1.19). Catalysed by imidazoleglycerol-phosphate dehydratase: ATN00_16410.
7. 3-(Imidazol-4-yl)-2-oxopropyl phosphate <=> L-Histidinol phosphate. L-Histidinol phosphate + 2-Oxoglutarate <=> 3-(Imidazol-4-yl)-2-oxopropyl phosphate + L-Glutamate (R03243, EC 2.6.1.9). Catalysed by histidinol-phosphate aminotransferase: ATN00_02920.
8. L-Histidinol phosphate <=> L-Histidinol. L-Histidinol phosphate + H2O <=> L-Histidinol + Orthophosphate (R03013, EC 3.1.3.15). Catalysed by histidinol-phosphatase: ATN00_02855.
9. L-Histidinol <=> L-Histidinal. L-Histidinol + NAD+ <=> L-Histidinal + NADH + H+ (R03012, EC 1.1.1.23). Catalysed by histidinol dehydrogenase: ATN00_02605.
10. L-Histidinal <=> L-Histidine. L-Histidinal + H2O + NAD+ <=> L-Histidine + NADH + H+ (R01163, EC 1.1.1.23). Catalysed by histidinol dehydrogenase: ATN00_02605.

Reaction sequence 3
1. Phosphoenolpyruvate + D-Erythrose 4-phosphate <=> 2-Dehydro-3-deoxy-D-arabino-heptonate 7-phosphate. Phosphoenolpyruvate + D-Erythrose 4-phosphate + H2O <=> 2-Dehydro-3-deoxy-D-arabino-heptonate 7-phosphate + Orthophosphate (R01826, EC 2.5.1.54). Catalysed by 3-deoxy-7-phosphoheptulonate synthase: ATN00_19775.
2. 2-Dehydro-3-deoxy-D-arabino-heptonate 7-phosphate <=> 3-Dehydroquinate. 2-Dehydro-3-deoxy-D-arabino-heptonate 7-phosphate <=> 3-Dehydroquinate + Orthophosphate (R03083, EC 4.2.3.4). Catalysed by 3-dehydroquinate synthase: ATN00_08620.
3. 3-Dehydroquinate <=> 3-Dehydroshikimate. 3-Dehydroquinate <=> 3-Dehydroshikimate + H2O (R03084, EC 4.2.1.10). Catalysed by 3-dehydroquinate dehydratase II: ATN00_19590.
4. 3-Dehydroshikimate <=> Shikimate. Shikimate + NADP+ <=> 3-Dehydroshikimate + NADPH + H+ (R02413, EC 1.1.1.25). Catalysed by shikimate dehydrogenase: ATN00_03640.
5. Shikimate <=> Shikimate 3-phosphate. ATP + Shikimate <=> ADP + Shikimate 3-phosphate (R02412, EC 2.7.1.71). Catalysed by shikimate kinase: ATN00_08625.
6. Shikimate 3-phosphate <=> 5-O-(1-Carboxyvinyl)-3-phosphoshikimate. Phosphoenolpyruvate + Shikimate 3-phosphate <=> Orthophosphate + 5-O-(1-Carboxyvinyl)-3-phosphoshikimate (R03460, EC 2.5.1.19). Catalysed by 3-phosphoshikimate 1-carboxyvinyltransferase: ATN00_14150.
7. 5-O-(1-Carboxyvinyl)-3-phosphoshikimate <=> Chorismate. 5-O-(1-Carboxyvinyl)-3-phosphoshikimate <=> Chorismate + Orthophosphate (R01714, EC 4.2.3.5). Catalysed by chorismate synthase: ATN00_16305.

Reaction sequence 4
1. Chorismate <=> Anthranilate. Chorismate + Ammonia <=> Anthranilate + Pyruvate + H2O (R00985, EC 4.1.3.27). Catalysed by anthranilate synthase component I: ATN00_09100; anthranilate synthase component II: ATN00_16635. Alternatively: Chorismate + L-Glutamine <=> Anthranilate + Pyruvate + L-Glutamate (R00986, EC 4.1.3.27). Catalysed by anthranilate synthase component I: ATN00_09100; anthranilate synthase component II: ATN00_16635.
2. Anthranilate <=> N-(5-Phospho-D-ribosyl)anthranilate. N-(5-Phospho-D-ribosyl)anthranilate + Diphosphate <=> Anthranilate + 5-Phospho-alpha-D-ribose 1-diphosphate (R01073, EC 2.4.2.18). Catalysed by anthranilate phosphoribosyltransferase: ATN00_16640.
3. N-(5-Phospho-D-ribosyl)anthranilate <=> 1-(2-Carboxyphenylamino)-1-deoxy-D-ribulose 5-phosphate (R03509, EC 5.3.1.24). Catalysed by phosphoribosylanthranilate isomerase: ATN00_14070.
4. 1-(2-Carboxyphenylamino)-1-deoxy-D-ribulose 5-phosphate <=> Indoleglycerol phosphate. 1-(2-Carboxyphenylamino)-1-deoxy-D-ribulose 5-phosphate <=> Indoleglycerol phosphate + CO2 + H2O (R03508, EC 4.1.1.48). Catalysed by indole-3-glycerol phosphate synthase: ATN00_16645.
5. Indoleglycerol phosphate <=> L-Tryptophan. L-Serine + Indoleglycerol phosphate <=> L-Tryptophan + D-Glyceraldehyde 3-phosphate + H2O (R02722, EC 4.2.1.20). Catalysed by tryptophan synthase alpha chain: trpA (ATN00_14080); tryptophan synthase beta chain: ATN00_14075.

Reaction sequence 5
1. Acetyl-CoA + Oxaloacetate <=> Citrate. Citrate + CoA <=> Acetyl-CoA + H2O + Oxaloacetate (R00351, EC 2.3.3.1). Catalysed by citrate synthase: gltA (ATN00_16690).
2. Citrate <=> cis-Aconitate. Citrate <=> cis-Aconitate + H2O (R01325, EC 4.2.1.3). Catalysed by aconitate hydratase: ATN00_10810.
3. cis-Aconitate <=> Isocitrate. Isocitrate <=> cis-Aconitate + H2O (R01900, EC 4.2.1.3). Catalysed by aconitate hydratase: ATN00_10810.
4. Isocitrate <=> Glyoxylate. Isocitrate <=> Succinate + Glyoxylate (R00479, EC 4.1.3.1). Catalysed by isocitrate/methylisocitrate lyase: ATN00_18385.
5. Acetyl-CoA + Glyoxylate <=> (S)-Malate. (S)-Malate + CoA <=> Acetyl-CoA + H2O + Glyoxylate (R00472, EC 2.3.3.9). Catalysed by malate synthase: ATN00_13400.
6. (S)-Malate <=> Oxaloacetate. (S)-Malate + NAD+ <=> Oxaloacetate + NADH + H+ (R00342, EC 1.1.1.37). Catalysed by malate dehydrogenase: ATN00_19025.

Reaction sequence 6
1. L-Aspartate <=> 4-Phospho-L-aspartate. ATP + L-Aspartate <=> ADP + 4-Phospho-L-aspartate (R00480, EC 2.7.2.4). Catalysed by aspartate kinase: ATN00_05840, ATN00_18610.
2. 4-Phospho-L-aspartate <=> L-Aspartate 4-semialdehyde. L-Aspartate 4-semialdehyde + Orthophosphate + NADP+ <=> 4-Phospho-L-aspartate + NADPH + H+ (R02291, EC 1.2.1.11). Catalysed by aspartate-semialdehyde dehydrogenase: ATN00_13745.
3. L-Aspartate 4-semialdehyde <=> L-Homoserine. L-Homoserine + NAD+ <=> L-Aspartate 4-semialdehyde + NADH + H+ (R01773, EC 1.1.1.3). Catalysed by homoserine dehydrogenase: ATN00_00640. Alternatively: L-Homoserine + NADP+ <=> L-Aspartate 4-semialdehyde + NADPH + H+ (R01775, EC 1.1.1.3). Catalysed by homoserine dehydrogenase: ATN00_00640.
4. L-Homoserine <=> O-Phospho-L-homoserine. ATP + L-Homoserine <=> ADP + O-Phospho-L-homoserine (R01771, EC 2.7.1.39). Catalysed by homoserine kinase type II: ATN00_09325.
5. O-Phospho-L-homoserine <=> L-Threonine. O-Phospho-L-homoserine + H2O <=> L-Threonine + Orthophosphate (R01466, EC 4.2.3.1). Catalysed by threonine synthase: ATN00_05980.

Reaction sequence 7
1. 3-Methyl-2-oxobutanoic acid + Acetyl-CoA <=> alpha-Isopropylmalate. alpha-Isopropylmalate + CoA <=> Acetyl-CoA + 3-Methyl-2-oxobutanoic acid + H2O (R01213, EC 2.3.3.13). Catalysed by 2-isopropylmalate synthase: ATN00_16120.
2. alpha-Isopropylmalate <=> (2R,3S)-3-Isopropylmalate. alpha-Isopropylmalate <=> 2-Isopropylmaleate + H2O (R03968, EC 4.2.1.33). Catalysed by 3-isopropylmalate/(R)-2-methylmalate dehydratase large subunit: ATN00_18375; 3-isopropylmalate/(R)-2-methylmalate dehydratase small subunit: ATN00_18370. Then: (2R,3S)-3-Isopropylmalate <=> 2-Isopropylmaleate + H2O (R04001, EC 4.2.1.33). Catalysed by 3-isopropylmalate/(R)-2-methylmalate dehydratase large subunit: ATN00_18375; 3-isopropylmalate/(R)-2-methylmalate dehydratase small subunit: ATN00_18370.
3. (2R,3S)-3-Isopropylmalate => 4-Methyl-2-oxopentanoate. (2R,3S)-3-Isopropylmalate + NAD+ <=> (2S)-2-Isopropyl-3-oxosuccinate + NADH + H+ (R04426, EC 1.1.1.85). Catalysed by 3-isopropylmalate dehydrogenase: ATN00_14485. Then: 4-Methyl-2-oxopentanoate + CO2 <=> (2S)-2-Isopropyl-3-oxosuccinate (R01652). Non-enzymatic.

Reaction sequence 8
1. L-Serine <=> O-Acetyl-L-serine. L-Serine + Acetyl-CoA <=> O-Acetyl-L-serine + CoA (R00586, EC 2.3.1.30). Catalysed by serine O-acetyltransferase: ATN00_10570, ATN00_11005.
2. O-Acetyl-L-serine + Hydrogen sulfide <=> L-Cysteine. O-Acetyl-L-serine + Hydrogen sulfide <=> L-Cysteine + Acetate (R00897, EC 2.5.1.47). Catalysed by cysteine synthase: ATN00_09390, ATN00_18135.

Reaction sequence 9 (genes listed for only part of it)
1. GTP <=> 2,5-Diamino-6-(5-phospho-D-ribosylamino)pyrimidin-4(3H)-one. GTP + 4 H2O <=> Formate + 2,5-Diamino-6-(5-phospho-D-ribosylamino)pyrimidin-4(3H)-one + 2 Orthophosphate (R00425, EC 3.5.4.25). Catalysed by GTP cyclohydrolase II: ATN00_03560; 3,4-dihydroxy 2-butanone 4-phosphate synthase / GTP cyclohydrolase II: ATN00_02675, ATN00_18840.
2. 2,5-Diamino-6-(5-phospho-D-ribosylamino)pyrimidin-4(3H)-one <=> 5-Amino-6-(5'-phosphoribosylamino)uracil. 2,5-Diamino-6-(5-phospho-D-ribosylamino)pyrimidin-4(3H)-one + H2O <=> 5-Amino-6-(5'-phosphoribosylamino)uracil + Ammonia (R03459, EC 3.5.4.26). Catalysed by diaminohydroxyphosphoribosylaminopyrimidine deaminase / 5-amino-6-(5-phosphoribosylamino)uracil reductase: ATN00_02665.
3. 5-Amino-6-(5'-phosphoribosylamino)uracil <=> 5-Amino-6-(5'-phospho-D-ribitylamino)uracil. 5-Amino-6-(5'-phospho-D-ribitylamino)uracil + NADP+ <=> 5-Amino-6-(5'-phosphoribosylamino)uracil + NADPH + H+ (R03458, EC 1.1.1.193). Catalysed by diaminohydroxyphosphoribosylaminopyrimidine deaminase / 5-amino-6-(5-phosphoribosylamino)uracil reductase: ATN00_02665.
4. 5-Amino-6-(5'-phospho-D-ribitylamino)uracil <=> 5-Amino-6-(1-D-ribitylamino)uracil. Reaction R07280. No gene is listed for this step.
5. New starting compound: D-Ribulose 5-phosphate <=> L-3,4-Dihydroxybutan-2-one 4-phosphate. D-Ribulose 5-phosphate <=> L-3,4-Dihydroxybutan-2-one 4-phosphate + Formate (R07281, EC 4.1.99.12). Catalysed by 3,4-dihydroxy 2-butanone 4-phosphate synthase / GTP cyclohydrolase II: ATN00_02675, ATN00_18840.
6. 5-Amino-6-(1-D-ribitylamino)uracil + L-3,4-Dihydroxybutan-2-one 4-phosphate <=> 6,7-Dimethyl-8-(D-ribityl)lumazine. 5-Amino-6-(1-D-ribitylamino)uracil + L-3,4-Dihydroxybutan-2-one 4-phosphate <=> 6,7-Dimethyl-8-(D-ribityl)lumazine + 2 H2O + Orthophosphate (R04457, EC 2.5.1.78). Catalysed by 6,7-dimethyl-8-ribityllumazine synthase: ATN00_02680.
7. 6,7-Dimethyl-8-(D-ribityl)lumazine <=> Riboflavin. 2 6,7-Dimethyl-8-(D-ribityl)lumazine <=> Riboflavin + 5-Amino-6-(1-D-ribitylamino)uracil (R00066, EC 2.5.1.9). Catalysed by riboflavin synthase: ATN00_02670.
8. Riboflavin <=> FMN. ATP + Riboflavin <=> ADP + FMN (R00549, EC 2.7.1.26). Catalysed by riboflavin kinase / FMN adenylyltransferase: ATN00_10900.
9. FMN <=> FAD. ATP + FMN <=> Diphosphate + FAD (R00161, EC 2.7.7.2). Catalysed by riboflavin kinase / FMN adenylyltransferase: ATN00_10900.

Reaction sequence 10 (genes listed for only part of it)
1. D-Glyceraldehyde 3-phosphate + Pyruvate <=> 1-Deoxy-D-xylulose 5-phosphate. Pyruvate + D-Glyceraldehyde 3-phosphate <=> 1-Deoxy-D-xylulose 5-phosphate + CO2 (R05636, EC 2.2.1.7). Catalysed by 1-deoxy-D-xylulose-5-phosphate synthase: ATN00_10935.
2. 1-Deoxy-D-xylulose 5-phosphate <=> 2-C-Methyl-D-erythritol 4-phosphate. 2-C-Methyl-D-erythritol 4-phosphate + NADP+ <=> 1-Deoxy-D-xylulose 5-phosphate + NADPH + H+ (R05688, EC 1.1.1.267). Catalysed by 1-deoxy-D-xylulose-5-phosphate reductoisomerase: ATN00_08585.
3. 2-C-Methyl-D-erythritol 4-phosphate <=> 4-(Cytidine 5'-diphospho)-2-C-methyl-D-erythritol. 2-C-Methyl-D-erythritol 4-phosphate + CTP <=> 4-(Cytidine 5'-diphospho)-2-C-methyl-D-erythritol + Diphosphate (R05633, EC 2.7.7.60). Catalysed by 2-C-methyl-D-erythritol 4-phosphate cytidylyltransferase / 2-C-methyl-D-erythritol 2,4-cyclodiphosphate synthase: ispDF (ATN00_13970).
4. 4-(Cytidine 5'-diphospho)-2-C-methyl-D-erythritol <=> 2-Phospho-4-(cytidine 5'-diphospho)-2-C-methyl-D-erythritol. 4-(Cytidine 5'-diphospho)-2-C-methyl-D-erythritol + ATP <=> 2-Phospho-4-(cytidine 5'-diphospho)-2-C-methyl-D-erythritol + ADP (R05634, EC 2.7.1.148). Catalysed by 4-diphosphocytidyl-2-C-methyl-D-erythritol kinase: ATN00_13020.
5. 2-Phospho-4-(cytidine 5'-diphospho)-2-C-methyl-D-erythritol <=> 2-C-Methyl-D-erythritol 2,4-cyclodiphosphate. 2-Phospho-4-(cytidine 5'-diphospho)-2-C-methyl-D-erythritol <=> 2-C-Methyl-D-erythritol 2,4-cyclodiphosphate + CMP (R05637, EC 4.6.1.12). Catalysed by 2-C-methyl-D-erythritol 4-phosphate cytidylyltransferase / 2-C-methyl-D-erythritol 2,4-cyclodiphosphate synthase: ispDF.
6. 2-C-Methyl-D-erythritol 2,4-cyclodiphosphate <=> 1-Hydroxy-2-methyl-2-butenyl 4-diphosphate. 2-C-Methyl-D-erythritol 2,4-cyclodiphosphate + 2 Reduced ferredoxin <=> 1-Hydroxy-2-methyl-2-butenyl 4-diphosphate + H2O + 2 Oxidized ferredoxin (R08689, EC 1.17.7.1). Catalysed by (E)-4-hydroxy-3-methylbut-2-enyl-diphosphate synthase: ATN00_03590. Alternatively: 1-Hydroxy-2-methyl-2-butenyl 4-diphosphate + H2O + Oxidized flavodoxin <=> 2-C-Methyl-D-erythritol 2,4-cyclodiphosphate + Reduced flavodoxin (R10859, EC 1.17.7.3). Catalysed by (E)-4-hydroxy-3-methylbut-2-enyl-diphosphate synthase: ATN00_03590.
7. 1-Hydroxy-2-methyl-2-butenyl 4-diphosphate <=> Isopentenyl diphosphate. 1-Hydroxy-2-methyl-2-butenyl 4-diphosphate + 2 Reduced ferredoxin + 2 H+ <=> Isopentenyl diphosphate + 2 Oxidized ferredoxin + H2O (R05884, EC 1.17.7.4). Catalysed by 4-hydroxy-3-methylbut-2-en-1-yl diphosphate reductase: ispH (ATN00_09330).
8. Isopentenyl diphosphate <=> Dimethylallyl diphosphate. Reaction R01123. No gene is listed for this step.

Reaction sequence 11 (genes listed for only part of it)
1. L-Aspartate <=> 4-Phospho-L-aspartate. Reaction R00480 (ATN00_05840, ATN00_18610), as in step 1 of reaction sequence 6.
2. 4-Phospho-L-aspartate <=> L-Aspartate 4-semialdehyde. Reaction R02291 (ATN00_13745), as in step 2 of reaction sequence 6.
3. L-Aspartate 4-semialdehyde <=> (2S,4S)-4-Hydroxy-2,3,4,5-tetrahydrodipicolinate. L-Aspartate 4-semialdehyde + Pyruvate <=> (2S,4S)-4-Hydroxy-2,3,4,5-tetrahydrodipicolinate + H2O (R10147, EC 4.3.3.7). Catalysed by 4-hydroxy-tetrahydrodipicolinate synthase: ATN00_01290, ATN00_11625.
4. (2S,4S)-4-Hydroxy-2,3,4,5-tetrahydrodipicolinate <=> 2,3,4,5-Tetrahydrodipicolinate. 2,3,4,5-Tetrahydrodipicolinate + NAD+ + H2O <=> (2S,4S)-4-Hydroxy-2,3,4,5-tetrahydrodipicolinate + NADH + H+ (R04198, EC 1.17.1.8). Catalysed by 4-hydroxy-tetrahydrodipicolinate reductase: ATN00_12545. Alternatively: 2,3,4,5-Tetrahydrodipicolinate + NADP+ + H2O <=> (2S,4S)-4-Hydroxy-2,3,4,5-tetrahydrodipicolinate + NADPH + H+ (R04199, EC 1.17.1.8). Catalysed by 4-hydroxy-tetrahydrodipicolinate reductase: ATN00_12545.
5. 2,3,4,5-Tetrahydrodipicolinate <=> LL-2,6-Diaminoheptanedioate. Reaction R07613. No gene is listed for this step.
6. LL-2,6-Diaminoheptanedioate <=> meso-2,6-Diaminoheptanedioate (R02735, EC 5.1.1.7). Catalysed by diaminopimelate epimerase: ATN00_19280.
7. meso-2,6-Diaminoheptanedioate <=> L-Lysine. meso-2,6-Diaminoheptanedioate <=> L-Lysine + CO2 (R00451, EC 4.1.1.20). Catalysed by diaminopimelate decarboxylase: ATN00_08025, ATN00_15935.

Reaction sequence 12 (genes listed for only part of it)
1. L-Glutamate <=> L-Glutamyl-tRNA(Glu). tRNA(Glu) + L-Glutamate + ATP <=> L-Glutamyl-tRNA(Glu) + Diphosphate + AMP (R05578, EC 6.1.1.17). Catalysed by glutamyl-tRNA synthetase: ATN00_02830, ATN00_16685.
2. L-Glutamyl-tRNA(Glu) <=> (S)-4-Amino-5-oxopentanoate. Reaction R04109. No gene is listed for this step.
3. (S)-4-Amino-5-oxopentanoate <=> 5-Aminolevulinate. Reaction R02272. No gene is listed for this step.
4. 5-Aminolevulinate <=> Porphobilinogen. 2 5-Aminolevulinate <=> Porphobilinogen + 2 H2O (R00036, EC 4.2.1.24). Catalysed by porphobilinogen synthase: ATN00_11280.
5. Porphobilinogen <=> Hydroxymethylbilane. 4 Porphobilinogen + H2O <=> Hydroxymethylbilane + 4 Ammonia (R00084, EC 2.5.1.61). Catalysed by hydroxymethylbilane synthase: ATN00_02810.
6. Hydroxymethylbilane <=> Uroporphyrinogen III. Hydroxymethylbilane <=> Uroporphyrinogen III + H2O (R03165, EC 4.2.1.75). Catalysed by uroporphyrinogen-III synthase: ATN00_02815.
7. Uroporphyrinogen III <=> Coproporphyrinogen III. Uroporphyrinogen III <=> Coproporphyrinogen III + 4 CO2 (R03197, EC 4.1.1.37). Catalysed by uroporphyrinogen decarboxylase: ATN00_03625.
8. Coproporphyrinogen III <=> Protoporphyrinogen IX. Coproporphyrinogen III + Oxygen <=> Protoporphyrinogen IX + 2 CO2 + 2 H2O (R03220, EC 1.3.3.3). Catalysed by coproporphyrinogen III oxidase: ATN00_06805.
9. Protoporphyrinogen IX => Protoporphyrin. Protoporphyrinogen IX + 3 Acceptor <=> Protoporphyrin + 3 Reduced acceptor (R12605, EC 1.3.99.-). Catalysed by protoporphyrinogen IX oxidase: ATN00_03620.
10. Protoporphyrin <=> Heme. Protoporphyrin + Fe2+ <=> Heme + 2 H+ (R00310, EC 4.98.1.1). Catalysed by protoporphyrin/coproporphyrin ferrochelatase: hemH (ATN00_18085).

Reaction sequence 13 (genes listed for only part of it)
1. Chorismate <=> 4-Hydroxybenzoate. Reaction R01302. No gene is listed for this step.
2. 4-Hydroxybenzoate + all-trans-Polyprenyl diphosphate <=> 4-Hydroxy-3-polyprenylbenzoate. all-trans-Polyprenyl diphosphate + 4-Hydroxybenzoate <=> 4-Hydroxy-3-polyprenylbenzoate + Diphosphate (R05000, EC 2.5.1.39). Catalysed by 4-hydroxybenzoate polyprenyltransferase: ATN00_03345.
3. 4-Hydroxy-3-polyprenylbenzoate <=> 2-Polyprenylphenol. Reaction R04985. No gene is listed for this step.
4. 2-Polyprenylphenol <=> 2-Polyprenyl-6-hydroxyphenol. Reaction R08768. No gene is listed for this step.
5. 2-Polyprenyl-6-hydroxyphenol <=> 2-Polyprenyl-6-methoxyphenol. 2-Polyprenyl-6-hydroxyphenol + S-Adenosyl-L-methionine <=> 2-Polyprenyl-6-methoxyphenol + S-Adenosyl-L-homocysteine (R08769, EC 2.1.1.222). Catalysed by 2-polyprenyl-6-hydroxyphenyl methylase / 3-demethylubiquinone-9 3-methyltransferase: ATN00_05845.
6. 2-Polyprenyl-6-methoxyphenol <=> 2-Methoxy-6-all-trans-polyprenyl-1,4-benzoquinol. 2-Polyprenyl-6-methoxyphenol + Oxygen <=> 2-Methoxy-6-all-trans-polyprenyl-1,4-benzoquinol + H2O (R12658, EC 1.14.13.-). Catalysed by 2-octaprenyl-6-methoxyphenol hydroxylase: ATN00_04155.
7. 2-Methoxy-6-all-trans-polyprenyl-1,4-benzoquinol <=> 5-Methoxy-2-methyl-3-(all-trans-polyprenyl)benzene-1,4-diol. S-Adenosyl-L-methionine + 2-Methoxy-6-all-trans-polyprenyl-1,4-benzoquinol <=> S-Adenosyl-L-homocysteine + 5-Methoxy-2-methyl-3-(all-trans-polyprenyl)benzene-1,4-diol (R09737, EC 2.1.1.201). Catalysed by demethylmenaquinone methyltransferase / 2-methoxy-6-polyprenyl-1,4-benzoquinol methylase: ubiE (ATN00_00025).
8. 5-Methoxy-2-methyl-3-(all-trans-polyprenyl)benzene-1,4-diol <=> 3-Demethylubiquinol. 5-Methoxy-2-methyl-3-(all-trans-polyprenyl)benzene-1,4-diol + Reduced acceptor + Oxygen <=> 3-Demethylubiquinol + Acceptor + H2O (R12067, EC 1.14.99.60). Catalysed by 3-demethoxyubiquinol 3-hydroxylase: ATN00_01635.
9. 3-Demethylubiquinol <=> Ubiquinol. S-Adenosyl-L-methionine + 3-Demethylubiquinol <=> S-Adenosyl-L-homocysteine + Ubiquinol (R12657, EC 2.1.1.64). Catalysed by 2-polyprenyl-6-hydroxyphenyl methylase / 3-demethylubiquinone-9 3-methyltransferase: ATN00_05845.

Reaction sequence 14 (genes listed for only part of it)
1. L-Glutamyl-tRNA(Glu) <=> (S)-4-Amino-5-oxopentanoate. Reaction R04109. No gene is listed for this step.
2. (S)-4-Amino-5-oxopentanoate <=> 5-Aminolevulinate. Reaction R02272. No gene is listed for this step.
3. 5-Aminolevulinate <=> Porphobilinogen. Reaction R00036 (ATN00_11280), as in step 4 of reaction sequence 12.
4. Porphobilinogen <=> Hydroxymethylbilane. Reaction R00084 (ATN00_02810), as in step 5 of reaction sequence 12.
5. Hydroxymethylbilane <=> Uroporphyrinogen III. Reaction R03165 (ATN00_02815), as in step 6 of reaction sequence 12.
6. Uroporphyrinogen III <=> Precorrin 2. 2 S-Adenosyl-L-methionine + Uroporphyrinogen III <=> 2 S-Adenosyl-L-homocysteine + Precorrin 2 (R03194, EC 2.1.1.107). Catalysed by uroporphyrin-III C-methyltransferase / precorrin-2 dehydrogenase / sirohydrochlorin ferrochelatase: ATN00_08030; uroporphyrin-III C-methyltransferase: ATN00_05590, ATN00_12695.
7. Precorrin 2 <=> Sirohydrochlorin. Precorrin 2 + NAD+ <=> Sirohydrochlorin + NADH + H+ (R03947, EC 1.3.1.76). Catalysed by uroporphyrin-III C-methyltransferase / precorrin-2 dehydrogenase / sirohydrochlorin ferrochelatase: ATN00_08030.
8. Sirohydrochlorin <=> Siroheme. Siroheme + 2 H+ <=> Fe2+ + Sirohydrochlorin (R02864, EC 4.99.1.4). Catalysed by uroporphyrin-III C-methyltransferase / precorrin-2 dehydrogenase / sirohydrochlorin ferrochelatase: ATN00_08030.

Reaction sequence 15 (genes listed for only part of it)
1. Ammonia <=> L-Glutamine. ATP + L-Glutamate + Ammonia <=> ADP + Orthophosphate + L-Glutamine (R00253, EC 6.3.1.2). Catalysed by glutamine synthetase: glnA (ATN00_15785).
2. L-Glutamine <=> Carbamoyl phosphate. 2 ATP + L-Glutamine + HCO3- + H2O <=> 2 ADP + Orthophosphate + L-Glutamate + Carbamoyl phosphate (R00575, EC 6.3.5.5). Catalysed by carbamoyl-phosphate synthase large subunit: ATN00_16220; carbamoyl-phosphate synthase small subunit: ATN00_16230.
3. Carbamoyl phosphate <=> L-Citrulline. Carbamoyl phosphate + L-Ornithine <=> Orthophosphate + L-Citrulline (R01398, EC 2.1.3.3). Catalysed by ornithine carbamoyltransferase: ATN00_06755.
4. L-Citrulline <=> N-(L-Arginino)succinate. ATP + L-Citrulline + L-Aspartate <=> AMP + Diphosphate + N-(L-Arginino)succinate (R01954, EC 6.3.4.5). Catalysed by argininosuccinate synthase: ATN00_06515.
5. N-(L-Arginino)succinate <=> L-Arginine. N-(L-Arginino)succinate <=> Fumarate + L-Arginine (R01086, EC 4.3.2.1). Catalysed by argininosuccinate lyase: ATN00_08015.
6. L-Arginine <=> CO2 + Ammonia. Reaction R13308. No gene is listed for this step.

Reaction sequence 16
1. Chorismate <=> Prephenate (R01715, EC 5.4.99.5). Catalysed by chorismate mutase: ATN00_09565.
2. Prephenate <=> Phenylpyruvate. Prephenate <=> Phenylpyruvate + H2O + CO2 (R01373, EC 4.2.1.51). Catalysed by prephenate dehydratase: ATN00_19905.
3. Phenylpyruvate <=> L-Phenylalanine. L-Phenylalanine + 2-Oxoglutarate <=> Phenylpyruvate + L-Glutamate (R00694, EC 2.6.1.1, 2.6.1.9). Catalysed by aspartate aminotransferase: ATN00_00075; histidinol-phosphate aminotransferase: ATN00_02920.

Reaction sequence 17 (genes listed for only part of it)
1. L-Valine <=> 3-Methyl-2-oxobutanoic acid. Reaction R01214 (ATN00_04150), as in step 5 of reaction sequence 1.
2. 3-Methyl-2-oxobutanoic acid <=> 2-Dehydropantoate. 5,10-Methylenetetrahydrofolate + 3-Methyl-2-oxobutanoic acid + H2O <=> Tetrahydrofolate + 2-Dehydropantoate (R01226, EC 2.1.2.11). Catalysed by 3-methyl-2-oxobutanoate hydroxymethyltransferase: ATN00_04585, ATN00_08205.
3. 2-Dehydropantoate <=> (R)-Pantoate. Reaction R02472. No gene is listed for this step.
4. New starting compound: L-Aspartate <=> beta-Alanine. Reaction R00489. No gene is listed for this step.
5. (R)-Pantoate + beta-Alanine <=> Pantothenate. ATP + (R)-Pantoate + beta-Alanine <=> AMP + Diphosphate + Pantothenate (R02473, EC 6.3.2.1). Catalysed by pantoate--beta-alanine ligase: ATN00_03615.

Reaction sequence 18 (genes listed for only part of it)
1. Dimethylallyl diphosphate + Isopentenyl diphosphate <=> Geranyl diphosphate. Dimethylallyl diphosphate + Isopentenyl diphosphate <=> Diphosphate + Geranyl diphosphate (R01658, EC 2.5.1.1). Catalysed by farnesyl diphosphate synthase: ATN00_08710.
2. Geranyl diphosphate + Isopentenyl diphosphate <=> trans,trans-Farnesyl diphosphate. Geranyl diphosphate + Isopentenyl diphosphate <=> Diphosphate + trans,trans-Farnesyl diphosphate (R02003, EC 2.5.1.10). Catalysed by farnesyl diphosphate synthase: ATN00_08710.
3. trans,trans-Farnesyl diphosphate + Isopentenyl diphosphate <=> Geranylgeranyl diphosphate. Reaction R02061. No gene is listed for this step.

Further reactions
  3-Oxo-OPC8-CoA <=> OPC6-CoA. OPC6-CoA + Acetyl-CoA <=> CoA + 3-Oxo-OPC8-CoA (R07891, EC 2.3.1.16). Catalysed by acetyl-CoA acyltransferase: ATN00_15545.
  3-Oxo-OPC6-CoA <=> OPC4-CoA. OPC4-CoA + Acetyl-CoA <=> CoA + 3-Oxo-OPC6-CoA (R07895, EC 2.3.1.16). Catalysed by acetyl-CoA acyltransferase: ATN00_15545.
  3-Oxo-OPC4-CoA <=> (+)-7-Isojasmonic acid CoA. (+)-7-Isojasmonic acid CoA + Acetyl-CoA <=> CoA + 3-Oxo-OPC4-CoA (R07899, EC 2.3.1.16). Catalysed by acetyl-CoA acyltransferase: ATN00_15545.
  15-cis-Phytoene <=> all-trans-Phytofluene. 15-cis-Phytoene + Acceptor <=> all-trans-Phytofluene + Reduced acceptor (R09692, EC 1.3.99.28, 1.3.99.29, 1.3.99.31). Catalysed by phytoene desaturase: ATN00_06060.
  all-trans-Phytofluene <=> all-trans-zeta-Carotene. all-trans-Phytofluene + Acceptor <=> all-trans-zeta-Carotene + Reduced acceptor (R04787, EC 1.3.99.28, 1.3.99.29, 1.3.99.31). Catalysed by phytoene desaturase: ATN00_06060.
  all-trans-zeta-Carotene <=> all-trans-Neurosporene. all-trans-zeta-Carotene + Reduced acceptor + Oxygen <=> all-trans-Neurosporene + 2 H2O + Acceptor (R04798, EC 1.3.99.26, 1.3.99.28, 1.3.99.31). Catalysed by phytoene desaturase: ATN00_06060.
  all-trans-Neurosporene <=> Lycopene. all-trans-Neurosporene + Reduced acceptor + Oxygen <=> Lycopene + Acceptor + 2 H2O (R04800, EC 1.3.99.26, 1.3.99.31). Catalysed by phytoene desaturase: ATN00_06060.
  Acetyl-CoA <=> Acetoacetyl-CoA. 2 Acetyl-CoA <=> CoA + Acetoacetyl-CoA (R00238, EC 2.3.1.16, 2.3.1.9). Catalysed by acetyl-CoA C-acetyltransferase: ATN00_03190, ATN00_09130, ATN00_11710, ATN00_13155, ATN00_13195, ATN00_13435, ATN00_15030, ATN00_17545, ATN00_20990; acetyl-CoA acyltransferase: ATN00_15545.
  2-Phosphoglycolate <=> Glycolate. 2-Phosphoglycolate + H2O <=> Glycolate + Orthophosphate (R01334, EC 3.1.3.18). Catalysed by phosphoglycolate phosphatase: ATN00_16475, ATN00_19000.
  Hydrogen peroxide <=> Oxygen. 2 Hydrogen peroxide <=> Oxygen + 2 H2O (R00009, EC 1.11.1.6). Catalysed by catalase: ATN00_00660, ATN00_12365.
  Glycine <=> L-Serine. 5,10-Methylenetetrahydrofolate + Glycine + H2O <=> Tetrahydrofolate + L-Serine (R00945, EC 2.1.2.1). Catalysed by glycine hydroxymethyltransferase: glyA (ATN00_13310).
  Hydroxypyruvate <=> D-Glycerate. D-Glycerate + NAD+ <=> Hydroxypyruvate + NADH + H+ (R01388, EC 1.1.1.26). Catalysed by glyoxylate reductase: ATN00_10770.
  D-Glycerate <=> 3-Phospho-D-glycerate. ATP + D-Glycerate <=> ADP + 3-Phospho-D-glycerate (R01514, EC 2.7.1.31). Catalysed by D-glycerate 3-kinase: ATN00_08005.
  Glycine <=> Ammonia. Glycine + Tetrahydrofolate + NAD+ <=> 5,10-Methylenetetrahydrofolate + Ammonia + CO2 + NADH + H+ (R01221, EC 1.4.1.27). Catalysed by glycine cleavage system P protein (glycine dehydrogenase) subunit 1: ATN00_09510; glycine cleavage system P protein (glycine dehydrogenase) subunit 2: ATN00_09515; dihydrolipoyl dehydrogenase: ATN00_14280, ATN00_19005; glycine cleavage system T protein (aminomethyltransferase): ATN00_09500; glycine cleavage system H protein: ATN00_09505.
  Demethylmenaquinol <=> Menaquinol. Demethylmenaquinol + S-Adenosyl-L-methionine <=> Menaquinol + S-Adenosyl-L-homocysteine (R09736, EC 2.1.1.163). Catalysed by demethylmenaquinone methyltransferase / 2-methoxy-6-polyprenyl-1,4-benzoquinol methylase: ubiE.
  D-Fructose 6-phosphate <=> D-Mannose 6-phosphate. D-Mannose 6-phosphate <=> D-Fructose 6-phosphate (R00772, EC 5.3.1.8). Catalysed by mannose-6-phosphate isomerase: ATN00_19540.
  D-Mannose 6-phosphate <=> D-Mannose 1-phosphate (R01818, EC 5.4.2.8). Catalysed by phosphomannomutase: ATN00_03600.
  D-Mannose 1-phosphate <=> GDP-mannose. GTP + D-Mannose 1-phosphate <=> Diphosphate + GDP-mannose (R00885, EC 2.7.7.13). Catalysed by mannose-1-phosphate guanylyltransferase: ATN00_19545.
  Glycine <=> 5-Aminolevulinate. Succinyl-CoA + Glycine <=> 5-Aminolevulinate + CoA + CO2 (R00830, EC 2.3.1.37). Catalysed by 5-aminolevulinate synthase: ATN00_13085.
  Anthraniloyl-CoA <=> 2-Methylquinolin-4-ol. Anthraniloyl-CoA + 2 Malonyl-CoA <=> 2-Methylquinolin-4-ol + 3 CO2 + 3 CoA (R12049, EC 2.3.1.-). Catalysed by acyl carrier protein: ATN00_09540, ATN00_11845, ATN00_15950.
  Indoleglycerol phosphate <=> Indole. Indoleglycerol phosphate <=> Indole + D-Glyceraldehyde 3-phosphate (R02340, EC 4.2.1.20). Catalysed by tryptophan synthase alpha chain: trpA; tryptophan synthase beta chain: ATN00_14075.
  L-Methionine <=> S-Adenosyl-L-methionine. Orthophosphate + Diphosphate + S-Adenosyl-L-methionine <=> ATP + L-Methionine + H2O (R00177, EC 2.5.1.6). Catalysed by S-adenosylmethionine synthetase: ATN00_17305.
  N-[(2S)-2-Amino-2-carboxyethyl]-L-glutamate <=> L-2,3-Diaminopropanoate. N-[(2S)-2-Amino-2-carboxyethyl]-L-glutamate + NAD+ + H2O <=> 2-Oxoglutarate + L-2,3-Diaminopropanoate + NADH + H+ (R11655, EC 1.5.1.51). Catalysed by N-[(2S)-2-amino-2-carboxyethyl]-L-glutamate dehydrogenase: ATN00_04615.
  L-2,3-Diaminopropanoate + Citrate <=> 2-[(L-Alanin-3-ylcarbamoyl)methyl]-2-hydroxybutanedioate. ATP + L-2,3-Diaminopropanoate + Citrate <=> AMP + Diphosphate + 2-[(L-Alanin-3-ylcarbamoyl)methyl]-2-hydroxybutanedioate (R12308, EC 6.3.2.54). Catalysed by L-2,3-diaminopropanoate---citrate ligase: ATN00_04610.
  2-[(L-Alanin-3-ylcarbamoyl)methyl]-2-hydroxybutanedioate <=> 2-[(2-Aminoethylcarbamoyl)methyl]-2-hydroxybutanedioate. 2-[(L-Alanin-3-ylcarbamoyl)methyl]-2-hydroxybutanedioate <=> 2-[(2-Aminoethylcarbamoyl)methyl]-2-hydroxybutanedioate + CO2 (R12309, EC 4.1.1.117). Catalysed by 2-[(L-alanin-3-ylcarbamoyl)methyl]-2-hydroxybutanedioate decarboxylase: ATN00_04605.
  L-Arogenate <=> L-Tyrosine. L-Arogenate + NAD+ <=> L-Tyrosine + CO2 + NADH + H+ (R00732, EC 1.3.1.43). Catalysed by cyclohexadieny/prephenate dehydrogenase: ATN00_02925.
  L-Arogenate <=> L-Phenylalanine. L-Arogenate <=> L-Phenylalanine + H2O + CO2 (R00691, EC 4.2.1.51). Catalysed by prephenate dehydratase: ATN00_19905.
  L-Glutamate + L-Cysteine => gamma-L-Glutamyl-L-cysteine. ATP + L-Glutamate + L-Cysteine <=> ADP + Orthophosphate + gamma-L-Glutamyl-L-cysteine (R00894, EC 6.3.2.2). Catalysed by glutamate---cysteine ligase: ATN00_03355.
  L-Histidine => Hercynine. L-Histidine + 3 S-Adenosyl-L-methionine + H+ <=> Hercynine + 3 S-Adenosyl-L-homocysteine (R01169, EC 2.1.1.44). Catalysed by L-histidine Nalpha-methyltransferase: ATN00_09735.
  trans,trans-Farnesyl diphosphate <=> di-trans,poly-cis-Undecaprenyl diphosphate. trans,trans-Farnesyl diphosphate + 8 Isopentenyl diphosphate <=> di-trans,poly-cis-Undecaprenyl diphosphate + 8 Diphosphate (R06447, EC 2.5.1.31). Catalysed by undecaprenyl diphosphate synthase: ATN00_08575.
  trans,trans-Farnesyl diphosphate <=> all-trans-Octaprenyl diphosphate. trans,trans-Farnesyl diphosphate + 5 Isopentenyl diphosphate <=> all-trans-Octaprenyl diphosphate + 5 Diphosphate (R09248, EC 2.5.1.90). Catalysed by octaprenyl-diphosphate synthase: ATN00_07540, ATN00_09560.
  Acyl-carrier protein + Malonyl-CoA <=> Malonyl-[acyl-carrier protein]. Malonyl-CoA + Acyl-carrier protein <=> CoA + Malonyl-[acyl-carrier protein] (R01626, EC 2.3.1.39). Catalysed by [acyl-carrier-protein] S-malonyltransferase: ATN00_11830.
  Acetyl-CoA <=> Malonyl-CoA. ATP + Acetyl-CoA + HCO3- <=> ADP + Orthophosphate + Malonyl-CoA (R00742, EC 6.4.1.2). Catalysed by acetyl-CoA carboxylase, biotin carboxylase subunit: ATN00_19600; acetyl-CoA carboxylase carboxyl transferase subunit alpha: ATN00_08645; acetyl-CoA carboxylase carboxyl transferase subunit beta: ATN00_14085; acetyl-CoA carboxylase biotin carboxyl carrier protein: ATN00_19595; acetyl-CoA/propionyl-CoA/long-chain acyl-CoA carboxylase, biotin carboxylase, biotin carboxyl carrier protein: ATN00_15560.
  Acetaldehyde <=> Acetate. Acetaldehyde + NAD+ + H2O <=> Acetate + NADH + H+ (R00710, EC 1.2.1.3). Catalysed by aldehyde dehydrogenase (NAD+): ATN00_07585.
  Acetate <=> Acetyl-CoA. ATP + Acetate + CoA <=> AMP + Diphosphate + Acetyl-CoA (R00235, EC 6.2.1.1). Catalysed by acetyl-CoA synthetase: ATN00_04160.
  Propanoyl-CoA + Acetyl-CoA <=> 2-Methylacetoacetyl-CoA. Propanoyl-CoA + Acetyl-CoA <=> CoA + 2-Methylacetoacetyl-CoA (R00927, EC 2.3.1.16). Catalysed by acetyl-CoA acyltransferase: ATN00_15545.

The pathway described above: Biosynthesis of secondary metabolites - Sphingobium wenxiniae
KEGG pathway sbd01110
Class: Pathway map
